One subsystem of PlantCoreMetabolism v1.3.0 (cropsinsilico/tissue-specific-FBA-models), a genome-scale metabolic model of Zea mays: 3 reactions and 12 genes.

- S-ADENOSYLMETHIONINE + 0.12 CPD-406 + 0.88 CPD-406 => 0.12 CPD-5441 + 0.88 CPD-5441 + ADENOSYL-HOMO-CYS in the cytoplasm. RXN-5642:NIL (EC 2.1.1.103), encoded by Zm00001d010257 or Zm00001d011642.
- S-ADENOSYLMETHIONINE + 0.88 CPD-5441 + 0.12 CPD-5441 => 0.06 H+ + 0.06 PHOSPHORYL-CHOLINE + 0.94 PHOSPHORYL-CHOLINE + ADENOSYL-HOMO-CYS in the cytoplasm. RXN-5643:NIL (EC 2.1.1.103), encoded by Zm00001d032703 or Zm00001d011642 or Zm00001d010257 or Zm00001d042883 or Zm00001d038891 or Zm00001d009280 or Zm00001d014036 or Zm00001d009859 or Zm00001d043771.
- 1,2-Diacyl-sn-glycerol [endoplasmic reticulum] + CDP-CHOLINE [mitochondrion] => H+ [mitochondrion] + PHOSPHATIDYL-CHOLINE [endoplasmic reticulum] + CMP [mitochondrion]. RXN-5781:Diacylglycerol cholinephosphotransferase (EC 2.7.8.2), encoded by Zm00001d037115 or Zm00001d015029 or Zm00001d013483.

Genes: Zm00001d010257, Zm00001d011642, Zm00001d032703, Zm00001d042883, Zm00001d038891, Zm00001d009280, Zm00001d014036, Zm00001d009859, Zm00001d043771, Zm00001d037115, Zm00001d015029, Zm00001d013483

Subsystem: phosphatidylcholinebiosynthesisII